AGORA 1.03 Coprobacillus sp. D7: Cholesterol metabolism
Organism: Coprobacillus sp. D7
3 reactions and 2 genes.

reaction | equation | compartment | EC | gene rule | PMID
DMATT: Dimethylallyltranstransferase | Dimethylallyl diphosphate + Isopentenyl diphosphate => Geranyl diphosphate + Diphosphate | cytosol | 2.5.1.1 | 556270.3.peg.1349 | -
GRTT: Geranyltranstransferase | Geranyl diphosphate + Isopentenyl diphosphate => Farnesyl diphosphate + Diphosphate | cytosol | 2.5.1.10 | 556270.3.peg.1349 | -
FRTT: Farnesyltranstransferase | Farnesyl diphosphate + Isopentenyl diphosphate => 2-trans,6-trans,10-trans-geranylgeranyl diphosphate(3-) + Diphosphate | cytosol | 2.5.1.29 | 556270.3.peg.109 | -

Genes: 556270.3.peg.1349, 556270.3.peg.109